Pentose phosphate pathway;Carbon fixation in an organism or community that the file does not name
Subsystem of miCZ_H (jdtibochab/sensitivityAnalysis), a genome-scale metabolic model of an organism or community that the file does not name. It holds 4 reactions and 3 genes.

1. ribose-5-phosphate isomerase (RPIh), EC 5.3.1.6
   alpha-D-Ribose 5-phosphate <-> D-Ribulose 5-phosphate  (chloroplast)
   Genes: maker_Scaffold_1213-augustus-gene-0.26
   KEGG R01056
   Note: Peterkofsky measured the enzyme activity of several carbon metabolism enzymes including transketolase, ribose-5-phosphate isomerase, phosphopentose epimerase, and transaldose in cell-free extracts of three organisms including Chlorella pyrenoidosa. No indication of subcellular localization of the enzyme activity is provided. Gene homology with C. variabilis, C. subellipsoidea, and C. reinhardtii was identified. BLASTp results with characterized genes of closely-related species indicated the presence of the protein in the chloroplast. Reaction from C. reinhardtii.

2. D-Ribulose-5-Phosphate 3-Epimerase (RPEh), EC 5.1.3.1
   D-Ribulose 5-phosphate <-> D-Xylulose 5-phosphate  (chloroplast)
   Genes: maker_Scaffold_169-augustus-gene-0.64
   KEGG R01529
   Note: Peterkofsky measured the enzyme activity of several carbon metabolism enzymes including transketolase, ribose-5-phosphate isomerase, phosphopentose epimerase, and transaldose in cell-free extracts of three organisms including Chlorella pyrenoidosa. No indication of subcellular localization of the enzyme activity is provided. Gene homology with C. variabilis, C. subellipsoidea, and C. reinhardtii was identified. BLASTp results with characterized genes of closely-related species indicated the presence of the protein in the chloroplast. Reaction from C. reinhardtii.

3. transketolase 1 (TKT1h), EC 2.2.1.1
   alpha-D-Ribose 5-phosphate + D-Xylulose 5-phosphate <-> D-glyceraldehyde 3-phosphate + Sedoheptulose 7-phosphate  (chloroplast)
   Genes: maker_Scaffold_1137-augustus-gene-0.114
   KEGG R01641
   Note: Peterkofsky measured the enzyme activity of several carbon metabolism enzymes including transketolase, ribose-5-phosphate isomerase, phosphopentose epimerase, and transaldose in cell-free extracts of three organisms including Chlorella pyrenoidosa. No indication of subcellular localization of the enzyme activity is provided. Gene homology with C. variabilis, C. subellipsoidea, and C. reinhardtii was identified. BLASTp results with characterized genes of closely-related species indicated the presence of the protein in the chloroplast. Reaction from C. reinhardtii.

4. transketolase 2 (TKT2h), EC 2.2.1.1
   D-Erythrose 4-phosphate + D-Xylulose 5-phosphate <-> beta-D-Fructose 6-phosphate + D-glyceraldehyde 3-phosphate  (chloroplast)
   Genes: maker_Scaffold_1137-augustus-gene-0.114
   KEGG R01830
   Note: Peterkofsky measured the enzyme activity of several carbon metabolism enzymes including transketolase, ribose-5-phosphate isomerase, phosphopentose epimerase, and transaldose in cell-free extracts of three organisms including Chlorella pyrenoidosa. No indication of subcellular localization of the enzyme activity is provided. Gene homology with C. variabilis, C. subellipsoidea, and C. reinhardtii was identified. BLASTp results with characterized genes of closely-related species indicated the presence of the protein in the chloroplast. Reaction from C. reinhardtii.